A KEGG organism pathway
Organism: Lysinibacillus sp. RS11 (Prokaryotes > Bacteria > Bacilli > Lysinibacillus)
Projected from a reference pathway through KEGG orthologs, so not all of it need apply to this organism.
Only part of this genome's gene assignments is listed here.

## Reactions
2-Oxo-3-hydroxy-4-phosphobutanoate <=> O-Phospho-4-hydroxy-L-threonine. O-Phospho-4-hydroxy-L-threonine + 2-Oxoglutarate <=> 2-Oxo-3-hydroxy-4-phosphobutanoate + L-Glutamate (R05085, EC 2.6.1.52). Catalysed by phosphoserine aminotransferase: serC (AB9L17_16310).
D-Ribose 5-phosphate + D-Glyceraldehyde 3-phosphate + L-Glutamine => Pyridoxal phosphate. D-Ribose 5-phosphate + D-Glyceraldehyde 3-phosphate + L-Glutamine <=> Pyridoxal phosphate + L-Glutamate + 3 H2O + Orthophosphate (R10089, EC 4.3.3.6). Catalysed by pyridoxal 5'-phosphate synthase pdxS subunit: pdxS (AB9L17_00160); pyridoxal 5'-phosphate synthase pdxT subunit: pdxT (AB9L17_00165).
O-Phospho-4-hydroxy-L-threonine => 4-Hydroxy-L-threonine. O-Phospho-4-hydroxy-L-threonine + H2O <=> 4-Hydroxy-L-threonine + Orthophosphate (R05086, EC 4.2.3.1). Catalysed by threonine synthase: thrC (AB9L17_22915).

This pathway is Vitamin B6 metabolism - Lysinibacillus sp. RS11.
KEGG pathway lyr00750
Class: Metabolism > Metabolism of cofactors and vitamins

## Modules complete in this genome
Pyridoxal phosphate biosynthesis, R5P + glyceraldehyde-3P + glutamine => pyridoxal-P (M00916)
